Transport in Homo sapiens (part 5 of 6)
Subsystem of HeartModel (BonnieDougherty/Cardiotoxicity), a genome-scale metabolic model of Homo sapiens. It holds 1373 reactions and 318 genes.

reaction | equation | compartment | EC | gene rule | PMID
RCR40274 | leukotriene B4 [cytosol] <=> leukotriene B4 [compartment s] | several | - | - | -
RCR40280 | chondroitin sulfate E (GalNAc4,6diS-GlcA) proteoglycan [Golgi apparatus] => chondroitin sulfate E (GalNAc4,6diS-GlcA) proteoglycan [compartment s] | several | - | - | -
RCR40945 | chondroitin sulfate E (GalNAc4,6diS-GlcA) proteoglycan [compartment s] => chondroitin sulfate E (GalNAc4,6diS-GlcA) proteoglycan [compartment l] | several | - | - | -
RCR40281 | 1-organyl-2-lyso-sn-glycero-3-phosphocholine [cytosol] <=> 1-organyl-2-lyso-sn-glycero-3-phosphocholine [compartment s] | several | - | - | -
RCR40288 | heme [cytosol] <=> heme [compartment s] | several | - | SLC46A1 | 16865768
RCR40301 | ATP [cytosol] + H2O [cytosol] + riboflavin [compartment s] => ADP [cytosol] + Pi [cytosol] + riboflavin [cytosol] | several | - | - | -
RCR40302 | thromboxane A2 [cytosol] <=> thromboxane A2 [compartment s] | several | - | - | -
RCR40305 | ATP [cytosol] + H2O [cytosol] + prostaglandin E1 [cytosol] => ADP [cytosol] + Pi [cytosol] + prostaglandin E1 [compartment s] | several | - | ABCC4 | -
RCR40308 | creatinine [cytosol] <=> creatinine [compartment s] | several | - | SLC22A2 | -
RCR40322 | ATP [cytosol] + H2O [cytosol] + taurochenodeoxycholate [cytosol] => ADP [cytosol] + Pi [cytosol] + taurochenodeoxycholate [compartment s] | several | - | ABCC1 or ABCB11 or ABCC3 or SLC51B or SLC51A or ABCC4 | -
RCR40350 | hexanoic acid [compartment s] <=> hexanoic acid [cytosol] | several | - | FABP1 or FABP2 or FABP3 or FABP5 or FABP6 or FABP7 or SLC27A1 or CD36 or SLC27A4 or FABP9 or FABP12 or SLC27A3 or FABP4 or SLC27A6 | -
RCR40351 | heptylic acid [compartment s] <=> heptylic acid [cytosol] | several | - | FABP1 or FABP2 or FABP3 or FABP5 or FABP6 or FABP7 or SLC27A1 or CD36 or SLC27A4 or FABP9 or FABP12 or SLC27A3 or FABP4 or SLC27A6 | -
RCR40352 | nonanoic acid [compartment s] <=> nonanoic acid [cytosol] | several | - | FABP1 or FABP2 or FABP3 or FABP5 or FABP6 or FABP7 or SLC27A1 or CD36 or SLC27A4 or FABP9 or FABP12 or SLC27A3 or FABP4 or SLC27A6 | -
RCR40353 | decanoic acid [compartment s] <=> decanoic acid [cytosol] | several | - | FABP1 or FABP2 or FABP3 or FABP5 or FABP6 or FABP7 or SLC27A1 or CD36 or SLC27A4 or FABP9 or FABP12 or SLC27A3 or FABP4 or SLC27A6 | -
RCR40411 | glycerol [cytosol] <=> glycerol [compartment s] | several | - | AQP7 or AQP3 or AQP7B or 101930168 | 9405233
RCR40412 | ATP [cytosol] + bile-PC pool [cytosol] + H2O [cytosol] => ADP [cytosol] + bile-PC pool [compartment s] + Pi [cytosol] | several | - | ABCB4 | -
RCR40429 | pyridoxal [cytosol] <=> pyridoxal [compartment s] | several | - | - | 6380540
RCR40430 | pyridoxal-phosphate [cytosol] <=> pyridoxal-phosphate [compartment s] | several | - | - | 14977409
RCR40432 | methylimidazoleacetic acid [cytosol] <=> methylimidazoleacetic acid [compartment s] | several | - | - | 11411609
RCR40438 | hypoxanthine [cytosol] <=> hypoxanthine [compartment s] | several | - | SLC29A2 | 12006583, 12838422
RCR40442 | uracil [cytosol] <=> uracil [compartment s] | several | - | SLC29A2 | 12006583, 12838422
RCR40444 | UTP [cytosol] <=> UTP [compartment s] | several | - | - | 179827, 9305892
RCR40446 | urea [cytosol] <=> urea [compartment s] | several | - | SLC14A2 or SLC14A1 or AQP9 | 10893432, 11024018, 11034615, 12679487, 12748858, 12856182, 2490366, 8063771, 8559252, 8806637, 9341168
RCR40858 | H2O [cytosol] + urea [cytosol] <=> H2O [compartment s] + urea [compartment s] | several | - | SLC14A2 or SLC14A1 | 11024018, 11034615, 12748858, 2490366, 8063771
RCR40448 | thymine [cytosol] <=> thymine [compartment s] | several | - | SLC29A2 | 12006583, 12838422
RCR40449 | sarcosine [cytosol] <=> sarcosine [compartment s] | several | - | - | 5096515
RCR40450 | guanine [cytosol] <=> guanine [compartment s] | several | - | SLC29A2 | 12006583, 12838422
RCR40451 | nicotinate [cytosol] <=> nicotinate [compartment s] | several | - | - | 21749321
RCR40458 | ribitol [cytosol] <=> ribitol [compartment s] | several | - | - | 15234337
RCR40464 | glucose [compartment s] => glucose [cytosol] | several | - | SLC2A8 or SLC2A1 or SLC2A3 or SLC2A4 or SLC2A5 or SLC5A2 or SLC2A7 or SLC2A2 or SLC2A9 or SLC2A12 or SLC2A10 or SLC2A6 or SLC2A14 or SLC2A11 | -
RCR20071 | glucose [cytosol] <=> glucose [endoplasmic reticulum] | several | - | SLC2A1 | -
RCR20130 | glucose [cytosol] <=> glucose [Golgi apparatus] | several | - | SLC2A1 | -
RCR40527 | Fe2+ [compartment s] + H+ [compartment s] => Fe2+ [cytosol] + H+ [cytosol] | several | - | SLC11A2 or SLC40A1 or SLC11A1 | -
RCR20599 | Fe2+ [cytosol] => Fe2+ [mitochondrion] | several | - | SLC25A37 or SLC25A28 | -
RCR40727 | heparan sulfate proteoglycan [Golgi apparatus] => heparan sulfate proteoglycan [compartment s] | several | - | - | -
RCR40937 | heparan sulfate proteoglycan [compartment s] => heparan sulfate proteoglycan [compartment l] | several | - | - | -
RCR40728 | keratan sulfate I [Golgi apparatus] => keratan sulfate I [compartment s] | several | - | - | -
RCR40938 | keratan sulfate I [compartment s] => keratan sulfate I [compartment l] | several | - | - | -
RCR40729 | keratan sulfate II (core 2-linked) [Golgi apparatus] => keratan sulfate II (core 2-linked) [compartment s] | several | - | - | -
RCR40939 | keratan sulfate II (core 2-linked) [compartment s] => keratan sulfate II (core 2-linked) [compartment l] | several | - | - | -
RCR40730 | keratan sulfate II (core 4-linked) [Golgi apparatus] => keratan sulfate II (core 4-linked) [compartment s] | several | - | - | -
RCR40940 | keratan sulfate II (core 4-linked) [compartment s] => keratan sulfate II (core 4-linked) [compartment l] | several | - | - | -
RCR40731 | chondroitin sulfate A (GalNAc4S-GlcA) proteoglycan [Golgi apparatus] => chondroitin sulfate A (GalNAc4S-GlcA) proteoglycan [compartment s] | several | - | SLC29A2 | -
RCR40941 | chondroitin sulfate A (GalNAc4S-GlcA) proteoglycan [compartment s] => chondroitin sulfate A (GalNAc4S-GlcA) proteoglycan [compartment l] | several | - | - | -
RCR40732 | chondroitin sulfate B - dermatan sulfate (IdoA2S-GalNAc4S) proteoglycan [Golgi apparatus] => chondroitin sulfate B - dermatan sulfate (IdoA2S-GalNAc4S) proteoglycan [compartment s] | several | - | - | -
RCR40942 | chondroitin sulfate B - dermatan sulfate (IdoA2S-GalNAc4S) proteoglycan [compartment s] => chondroitin sulfate B - dermatan sulfate (IdoA2S-GalNAc4S) proteoglycan [compartment l] | several | - | - | -
RCR40733 | chondroitin sulfate C (GalNAc6S-GlcA) proteoglycan [Golgi apparatus] => chondroitin sulfate C (GalNAc6S-GlcA) proteoglycan [compartment s] | several | - | - | -
RCR40943 | chondroitin sulfate C (GalNAc6S-GlcA) proteoglycan [compartment s] => chondroitin sulfate C (GalNAc6S-GlcA) proteoglycan [compartment l] | several | - | - | -
RCR40734 | chondroitin sulfate D (GlcNAc6S-GlcA2S) proteoglycan [Golgi apparatus] => chondroitin sulfate D (GlcNAc6S-GlcA2S) proteoglycan [compartment s] | several | - | - | -
RCR40944 | chondroitin sulfate D (GlcNAc6S-GlcA2S) proteoglycan [compartment s] => chondroitin sulfate D (GlcNAc6S-GlcA2S) proteoglycan [compartment l] | several | - | - | -
RCR40737 | PA6 [Golgi apparatus] => PA6 [compartment s] | several | - | - | -
RCR40947 | PA6 [compartment s] => PA6 [compartment l] | several | - | - | -
RCR40738 | (GlcNAc)5 (Man)3 (Asn)1 [Golgi apparatus] <=> (GlcNAc)5 (Man)3 (Asn)1 [compartment s] | several | - | - | -
RCR40948 | (GlcNAc)5 (Man)3 (Asn)1 [compartment s] => (GlcNAc)5 (Man)3 (Asn)1 [compartment l] | several | - | - | -
RCR40773 | calcidiol [cytosol] <=> calcidiol [compartment s] | several | - | - | 12045394
RCR40792 | 3,4-dihydroxyphenylethyleneglycol [cytosol] <=> 3,4-dihydroxyphenylethyleneglycol [compartment s] | several | - | - | 7473774
RCR40793 | L-dopa [cytosol] <=> L-dopa [compartment s] | several | - | SLC16A10 | 11827462
RCR40797 | 5-alpha-dihydrotestosterone [cytosol] <=> 5-alpha-dihydrotestosterone [compartment s] | several | - | - | -
RCR40801 | disialylgalactosylgloboside [cytosol] <=> disialylgalactosylgloboside [compartment s] | several | - | - | 8206147
RCR40802 | digalactosylceramidesulfate [cytosol] <=> digalactosylceramidesulfate [compartment s] | several | - | - | 8206147
RCR40804 | 9-O-acetylated-GD3 [cytosol] <=> 9-O-acetylated-GD3 [compartment s] | several | - | - | 8206147
RCR40805 | 9-O-acetylated-GT3 [cytosol] <=> 9-O-acetylated-GT3 [compartment s] | several | - | - | 8206147
RCR40810 | type III A glycolipid [cytosol] <=> type III A glycolipid [compartment s] | several | - | - | -
RCR40819 | 3,8-LD1 [cytosol] <=> 3,8-LD1 [compartment s] | several | - | - | -
RCR40830 | androsterone [cytosol] <=> androsterone [compartment s] | several | - | - | -
RCR40842 | 3-mercaptolactate-cysteine-disulfide [cytosol] => 3-mercaptolactate-cysteine-disulfide [compartment s] | several | - | - | -
RCR40851 | phenylacetylglutamine [cytosol] <=> phenylacetylglutamine [compartment s] | several | - | - | 14681857
RCR40852 | phenylacetylglycine [cytosol] <=> phenylacetylglycine [compartment s] | several | - | - | -
RCR40853 | dehydroascorbic acid [cytosol] <=> dehydroascorbic acid [compartment s] | several | - | SLC2A1 or SLC2A3 or SLC2A4 | 10421229, 12750891, 15705056, 2656669, 3170580, 8504756, 9230074
RCR40857 | testosterone [cytosol] <=> testosterone [compartment s] | several | - | - | 1588921, 16399349
RCR40859 | 12-hydroxydodecanoic acid [cytosol] <=> 12-hydroxydodecanoic acid [compartment s] | several | - | - | -
RCR40860 | 14-hydroxytetradecanoic acid [cytosol] <=> 14-hydroxytetradecanoic acid [compartment s] | several | - | - | -
RCR40861 | 16-hydroxyhexadecanoic acid [cytosol] <=> 16-hydroxyhexadecanoic acid [compartment s] | several | - | - | -
RCR40862 | 19-hydroxytestosterone [cytosol] <=> 19-hydroxytestosterone [compartment s] | several | - | - | -
RCR40864 | estradiol-17beta [cytosol] <=> estradiol-17beta [compartment s] | several | - | - | -
RCR40872 | GQ1balpha [cytosol] <=> GQ1balpha [compartment s] | several | - | - | 8206147
RCR40875 | 4-hydroxyphenylacetate [cytosol] <=> 4-hydroxyphenylacetate [compartment s] | several | - | - | 3753983
RCR40907 | G00040 [cytosol] <=> G00040 [compartment s] | several | - | - | -
RCR40908 | G00079 [cytosol] <=> G00079 [compartment s] | several | - | - | -
RCR40915 | homovanillate [cytosol] => homovanillate [compartment s] | several | - | - | -
RCR40949 | de-Fuc form of PA6 [compartment s] => de-Fuc form of PA6 [compartment l] | several | - | - | -
RCR40950 | G00032 [Golgi apparatus] => G00032 [compartment s] | several | - | - | -
RCR40951 | G00022 [Golgi apparatus] => G00022 [compartment s] | several | - | - | -
RCR40952 | N-acetyl-D-mannosamine [endoplasmic reticulum] => N-acetyl-D-mannosamine [compartment s] | several | - | - | 14739191, 14977409, 14998787, 16109384, 16171773, 16750224
RCR40966 | ATP [cytosol] + H2O [cytosol] + PE-LD pool [cytosol] => ADP [cytosol] + PE-LD pool [compartment s] + Pi [cytosol] | several | - | - | -
RCR40973 | Na+ [compartment s] + pantothenate [compartment s] => Na+ [cytosol] + pantothenate [cytosol] | several | - | SLC5A6 | -
RCR40976 | 3 Na+ [compartment s] + 2 Pi [compartment s] => 3 Na+ [cytosol] + 2 Pi [cytosol] | several | - | SLC20A1 or SLC20A2 | -
RCR40977 | 2 Na+ [compartment s] + Pi [compartment s] => 2 Na+ [cytosol] + Pi [cytosol] | several | - | SLC34A3 or SLC20A1 or SLC20A2 | 12750889
RCR40979 | glutamate [compartment s] + H+ [compartment s] + K+ [cytosol] + 3 Na+ [compartment s] => glutamate [cytosol] + H+ [cytosol] + K+ [compartment s] + 3 Na+ [cytosol] | several | - | SLC1A1 or SLC1A2 or SLC1A3 or SLC1A6 or SLC1A7 | -
RCR40988 | NO [cytosol] <=> NO [compartment s] | several | - | - | -
RCR41020 | glutamate [compartment s] + Na+ [compartment s] => glutamate [cytosol] + Na+ [cytosol] | several | - | SLC1A1 or SLC1A2 or SLC1A3 or SLC6A19 or SLC1A6 or SLC25A20 or SLC1A7 | -
RCR41023 | H+ [compartment s] + Pi [compartment s] => H+ [cytosol] + Pi [cytosol] | several | - | SLC20A1 or SLC20A2 | -
RCR41024 | ATP [cytosol] + H2O [cytosol] + 2 K+ [compartment s] + 3 Na+ [cytosol] => ADP [cytosol] + 2 K+ [cytosol] + 3 Na+ [compartment s] + Pi [cytosol] | several | - | FXYD2 and (ATP1A1 or ATP1A2 or ATP1A3 or ATP1A4) and (ATP1B4 or ATP1B1 or ATP1B2 or ATP1B3) | -
RCR41025 | H+ [cytosol] + Na+ [compartment s] => H+ [compartment s] + Na+ [cytosol] | several | - | SLC9A4 or SLC9A1 or SLC9A3 or SLC9A2 or SLC9A5 or SLC9A9 | 10444453, 12845533, 2536298, 2581505, 7631746, 7759094, 8199403, 8595899, 9933641
RCR41027 | K+ [cytosol] => K+ [compartment s] | several | - | - | 8584017
RCR41035 | glucose [compartment s] + Na+ [compartment s] => glucose [cytosol] + Na+ [cytosol] | several | - | SLC5A11 or SLC5A2 or SLC5A10 or SLC5A9 or SLC5A12 | -
RCR41476 | Na+ [compartment s] + Pi [compartment s] => Na+ [cytosol] + Pi [cytosol] | several | - | SLC17A1 | 12811560
RCR41540 | retinol [compartment s] => retinol [cytosol] | several | - | - | 1503811
RCR20367 | retinol [cytosol] <=> retinol [endoplasmic reticulum] | several | - | - | -
RCR41557 | CTP [cytosol] => CTP [compartment s] | several | - | - | -
RCR41568 | L-arabitol [cytosol] => L-arabitol [compartment s] | several | - | - | 15234337
RCR41592 | Na+ [compartment s] + NH3 [cytosol] => Na+ [cytosol] + NH3 [compartment s] | several | - | SLC9A1 or SLC9A3 or SLC9A2 | -
RCR41636 | V3(NeuAc)2-Gb5Cer [cytosol] <=> V3(NeuAc)2-Gb5Cer [compartment s] | several | - | - | -
RCR41638 | glycogen [cytosol] <=> glycogen [compartment s] | several | - | - | -
RCR41640 | D-glucitol [cytosol] <=> D-glucitol [compartment s] | several | - | COPB1 or COPB2 or COPG1 or ARCN1 or COPA or COPE or COPG2 | -
RCR90104 | ATP [cytosol] + H2O [cytosol] + taurohyocholic acid [cytosol] => ADP [cytosol] + Pi [cytosol] + taurohyocholic acid [compartment s] | several | - | ABCB11 or ABCC3 | 17404808, 19498215
RCR90160 | 2 Na+ [compartment s] + hyocholic acid [compartment s] => 2 Na+ [cytosol] + hyocholic acid [cytosol] | several | - | SLC10A1 | 17404808, 19498215
RCR90181 | ATP [cytosol] + H2O [cytosol] + taurodeoxycholate [cytosol] => ADP [cytosol] + Pi [cytosol] + taurodeoxycholate [compartment s] | several | - | ABCB11 or ABCC3 | 17404808, 19498215
RCR90190 | deoxycholic acid [compartment s] + 2 Na+ [compartment s] => deoxycholic acid [cytosol] + 2 Na+ [cytosol] | several | - | - | 17404808, 19498215
RCR20027 | cholesterol [cytosol] <=> cholesterol [compartment l] | several | - | NPC1 or HDLBP | 10772724, 12856181
RCR20074 | cholesterol [compartment l] <=> cholesterol [mitochondrion] | several | - | STARD3 | 12070139, 12370263, 12770731
RCR20073 | cholesterol [cytosol] <=> cholesterol [mitochondrion] | several | - | - | 12370263, 12770731
RCR20028 | cholesterol [cytosol] <=> cholesterol [endoplasmic reticulum] | several | - | - | 11229876
RCR20048 | isocitrate [cytosol] <=> isocitrate [compartment p] | several | - | - | -
RCR20049 | citrate [mitochondrion] => citrate [cytosol] | several | - | - | -
RCR20076 | cis-aconitate [cytosol] + citrate [mitochondrion] <=> cis-aconitate [mitochondrion] + citrate [cytosol] | several | - | SLC25A1 | -
RCR20173 | citrate [cytosol] + isocitrate [mitochondrion] <=> citrate [mitochondrion] + isocitrate [cytosol] | several | - | SLC25A1 | 14598172
RCR20228 | 7alpha,12alpha-dihydroxycholest-4-en-3-one [endoplasmic reticulum] + 2 ATP [endoplasmic reticulum] + 2 H2O [endoplasmic reticulum] => 7alpha,12alpha-dihydroxycholest-4-en-3-one [cytosol] + 2 ADP [endoplasmic reticulum] + 2 Pi [endoplasmic reticulum] | several | - | - | -
RCR20229 | 7alpha,12alpha-dihydroxycholest-4-en-3-one [cytosol] <=> 7alpha,12alpha-dihydroxycholest-4-en-3-one [endoplasmic reticulum] | several | - | - | 12840657
RCR20230 | 3alpha,7alpha,12alpha-trihydroxy-5beta-cholestanate [cytosol] <=> 3alpha,7alpha,12alpha-trihydroxy-5beta-cholestanate [mitochondrion] | several | 6.2.1.7 | SLC27A5 or SLC27A2 | -
RCR20231 | 3alpha,7alpha,12alpha-trihydroxy-5beta-cholestanate [cytosol] + ATP [cytosol] + H2O [cytosol] => 3alpha,7alpha,12alpha-trihydroxy-5beta-cholestanate [compartment p] + ADP [cytosol] + Pi [cytosol] | several | - | ABCD3 | 17173541
RCR20232 | 3alpha,7alpha,12alpha-trihydroxy-5beta-cholestanate [compartment p] => 3alpha,7alpha,12alpha-trihydroxy-5beta-cholestanate [cytosol] | several | - | - | -
RCR20272 | 2-oxobutyrate [cytosol] + H+ [cytosol] => 2-oxobutyrate [mitochondrion] + H+ [mitochondrion] | several | - | SLC16A1 or SLC16A3 or SLC16A7 or SLC16A6 or SLC16A4 or SLC16A8 or SLC16A5 | 12107270, 12739169, 12829793, 17245649, 18375207, 8476015, 8557697, 9786900
RCR20273 | 2-oxobutyrate [mitochondrion] + H+ [cytosol] => 2-oxobutyrate [cytosol] + H+ [mitochondrion] | several | - | SLC16A1 or SLC16A3 or SLC16A7 or SLC16A6 or SLC16A4 or SLC16A8 or SLC16A5 | 17603022, 6240978, 7876265
RCR20382 | L-carnitine [cytosol] + O-butanoylcarnitine [mitochondrion] <=> L-carnitine [mitochondrion] + O-butanoylcarnitine [cytosol] | several | - | SLC25A20 | -
RCR20383 | L-carnitine [mitochondrion] + L-octanoylcarnitine [cytosol] <=> L-carnitine [cytosol] + L-octanoylcarnitine [mitochondrion] | several | - | SLC25A20 | -
RCR20385 | L-carnitine [cytosol] + O-propanoylcarnitine [mitochondrion] <=> L-carnitine [mitochondrion] + O-propanoylcarnitine [cytosol] | several | - | SLC25A29 or SLC25A20 | -
RCR20384 | L-carnitine [mitochondrion] + O-acetylcarnitine [cytosol] => L-carnitine [cytosol] + O-acetylcarnitine [mitochondrion] | several | - | SLC25A29 or SLC25A20 | 14598172, 1735445, 18406340, 1988962, 2351134, 2355017, 6361812, 7892212, 8132483
RCR20387 | dodecanoylcarnitine [mitochondrion] + L-carnitine [cytosol] <=> dodecanoylcarnitine [cytosol] + L-carnitine [mitochondrion] | several | - | SLC22A1 or SLC25A29 or SLC25A20 or SLC22A4 or SLC22A9 | -
RCR20444 | dodecanoylcarnitine [endoplasmic reticulum] + L-carnitine [cytosol] <=> dodecanoylcarnitine [cytosol] + L-carnitine [endoplasmic reticulum] | several | - | SLC22A5 | -
RCR20445 | L-carnitine [cytosol] + tridecanoylcarnitine [endoplasmic reticulum] <=> L-carnitine [endoplasmic reticulum] + tridecanoylcarnitine [cytosol] | several | - | SLC22A5 | -
RCR20446 | L-carnitine [cytosol] + tetradecanoylcarnitine [endoplasmic reticulum] <=> L-carnitine [endoplasmic reticulum] + tetradecanoylcarnitine [cytosol] | several | - | SLC22A5 | -
RCR20447 | L-carnitine [cytosol] + tetradecenoylcarnitine(5) [endoplasmic reticulum] <=> L-carnitine [endoplasmic reticulum] + tetradecenoylcarnitine(5) [cytosol] | several | - | SLC22A5 | -
RCR20448 | L-carnitine [cytosol] + tetradecenoylcarnitine(7) [endoplasmic reticulum] <=> L-carnitine [endoplasmic reticulum] + tetradecenoylcarnitine(7) [cytosol] | several | - | SLC22A5 | -
RCR20449 | L-carnitine [cytosol] + tetradecenoylcarnitine(9) [endoplasmic reticulum] <=> L-carnitine [endoplasmic reticulum] + tetradecenoylcarnitine(9) [cytosol] | several | - | SLC22A5 | -
RCR20450 | L-carnitine [cytosol] + pentadecanoylcarnitine [endoplasmic reticulum] <=> L-carnitine [endoplasmic reticulum] + pentadecanoylcarnitine [cytosol] | several | - | SLC22A5 | -
RCR20451 | L-carnitine [cytosol] + L-palmitoylcarnitine [endoplasmic reticulum] <=> L-carnitine [endoplasmic reticulum] + L-palmitoylcarnitine [cytosol] | several | - | SLC22A5 | 14598172, 1735445, 18406340, 1988962, 2351134, 2355017, 6361812, 7892212, 8132483
RCR20452 | hexadecenoylcarnitine(9) [endoplasmic reticulum] + L-carnitine [cytosol] <=> hexadecenoylcarnitine(9) [cytosol] + L-carnitine [endoplasmic reticulum] | several | - | SLC22A5 | -
RCR20395 | hexadecenoylcarnitine(9) [mitochondrion] + L-carnitine [cytosol] <=> hexadecenoylcarnitine(9) [cytosol] + L-carnitine [mitochondrion] | several | - | SLC22A1 or SLC25A29 or SLC25A20 or SLC22A4 or SLC22A9 | -
RCR20386 | L-carnitine [mitochondrion] + malonyl-carnitin [cytosol] => L-carnitine [cytosol] + malonyl-carnitin [mitochondrion] | several | - | SLC22A1 or SLC25A29 or SLC25A20 or SLC22A4 or SLC22A9 | -
RCR20388 | L-carnitine [cytosol] + tridecanoylcarnitine [mitochondrion] <=> L-carnitine [mitochondrion] + tridecanoylcarnitine [cytosol] | several | - | SLC22A1 or SLC25A29 or SLC25A20 or SLC22A4 or SLC22A9 | -
RCR20389 | L-carnitine [cytosol] + tetradecanoylcarnitine [mitochondrion] <=> L-carnitine [mitochondrion] + tetradecanoylcarnitine [cytosol] | several | - | SLC22A1 or SLC25A29 or SLC25A20 or SLC22A4 or SLC22A9 | -
RCR20390 | L-carnitine [cytosol] + tetradecenoylcarnitine(5) [mitochondrion] <=> L-carnitine [mitochondrion] + tetradecenoylcarnitine(5) [cytosol] | several | - | SLC22A1 or SLC25A29 or SLC25A20 or SLC22A4 or SLC22A9 | -
RCR20391 | L-carnitine [cytosol] + tetradecenoylcarnitine(7) [mitochondrion] <=> L-carnitine [mitochondrion] + tetradecenoylcarnitine(7) [cytosol] | several | - | SLC22A1 or SLC25A29 or SLC25A20 or SLC22A4 or SLC22A9 | -
RCR20392 | L-carnitine [cytosol] + tetradecenoylcarnitine(9) [mitochondrion] <=> L-carnitine [mitochondrion] + tetradecenoylcarnitine(9) [cytosol] | several | - | SLC22A1 or SLC25A29 or SLC25A20 or SLC22A4 or SLC22A9 | -
RCR20393 | L-carnitine [cytosol] + pentadecanoylcarnitine [mitochondrion] <=> L-carnitine [mitochondrion] + pentadecanoylcarnitine [cytosol] | several | - | SLC22A1 or SLC25A29 or SLC25A20 or SLC22A4 or SLC22A9 | -
RCR20394 | L-carnitine [cytosol] + L-palmitoylcarnitine [mitochondrion] <=> L-carnitine [mitochondrion] + L-palmitoylcarnitine [cytosol] | several | - | SLC22A1 or SLC25A29 or SLC25A20 or SLC22A4 or SLC22A9 | 14598172, 1735445, 18406340, 1988962, 2351134, 2355017, 6361812, 7892212, 8132483
RCR20396 | L-carnitine [cytosol] + palmitoleoyl-carnitine [mitochondrion] <=> L-carnitine [mitochondrion] + palmitoleoyl-carnitine [cytosol] | several | - | SLC22A1 or SLC25A29 or SLC25A20 or SLC22A4 or SLC22A9 | -
RCR20397 | heptadecanoylcarnitine [mitochondrion] + L-carnitine [cytosol] <=> heptadecanoylcarnitine [cytosol] + L-carnitine [mitochondrion] | several | - | SLC22A1 or SLC25A29 or SLC25A20 or SLC22A4 or SLC22A9 | -
RCR20454 | heptadecanoylcarnitine [endoplasmic reticulum] + L-carnitine [cytosol] <=> heptadecanoylcarnitine [cytosol] + L-carnitine [endoplasmic reticulum] | several | - | SLC22A5 | -
RCR20453 | L-carnitine [cytosol] + palmitoleoyl-carnitine [endoplasmic reticulum] <=> L-carnitine [endoplasmic reticulum] + palmitoleoyl-carnitine [cytosol] | several | - | SLC22A5 | -
RCR20455 | heptadecenoylcarnitine(7) [endoplasmic reticulum] + L-carnitine [cytosol] <=> heptadecenoylcarnitine(7) [cytosol] + L-carnitine [endoplasmic reticulum] | several | - | SLC22A5 | -
RCR20398 | heptadecenoylcarnitine(7) [mitochondrion] + L-carnitine [cytosol] <=> heptadecenoylcarnitine(7) [cytosol] + L-carnitine [mitochondrion] | several | - | SLC22A1 or SLC25A29 or SLC25A20 or SLC22A4 or SLC22A9 | -
RCR20399 | heptadecenoylcarnitine(8) [mitochondrion] + L-carnitine [cytosol] <=> heptadecenoylcarnitine(8) [cytosol] + L-carnitine [mitochondrion] | several | - | SLC22A1 or SLC25A29 or SLC25A20 or SLC22A4 or SLC22A9 | -
RCR20456 | heptadecenoylcarnitine(8) [endoplasmic reticulum] + L-carnitine [cytosol] <=> heptadecenoylcarnitine(8) [cytosol] + L-carnitine [endoplasmic reticulum] | several | - | SLC22A5 | -
RCR20457 | L-carnitine [cytosol] + stearoylcarnitine [endoplasmic reticulum] <=> L-carnitine [endoplasmic reticulum] + stearoylcarnitine [cytosol] | several | - | SLC22A5 | -
RCR20458 | L-carnitine [cytosol] + octadecenoylcarnitine(5) [endoplasmic reticulum] <=> L-carnitine [endoplasmic reticulum] + octadecenoylcarnitine(5) [cytosol] | several | - | SLC22A5 | -
RCR20459 | L-carnitine [endoplasmic reticulum] + L-oleoylcarnitine [cytosol] => L-carnitine [cytosol] + L-oleoylcarnitine [endoplasmic reticulum] | several | - | SLC22A5 | -
RCR20400 | L-carnitine [cytosol] + stearoylcarnitine [mitochondrion] <=> L-carnitine [mitochondrion] + stearoylcarnitine [cytosol] | several | - | SLC22A1 or SLC25A29 or SLC25A20 or SLC22A4 or SLC22A9 | -
RCR20401 | L-carnitine [cytosol] + octadecenoylcarnitine(5) [mitochondrion] <=> L-carnitine [mitochondrion] + octadecenoylcarnitine(5) [cytosol] | several | - | SLC22A1 or SLC25A29 or SLC25A20 or SLC22A4 or SLC22A9 | -
RCR20402 | L-carnitine [cytosol] + octadecenoylcarnitine(7) [mitochondrion] <=> L-carnitine [mitochondrion] + octadecenoylcarnitine(7) [cytosol] | several | - | SLC22A1 or SLC25A29 or SLC25A20 or SLC22A4 or SLC22A9 | -
RCR20403 | L-carnitine [cytosol] + L-oleoylcarnitine [mitochondrion] <=> L-carnitine [mitochondrion] + L-oleoylcarnitine [cytosol] | several | - | SLC22A1 or SLC25A29 or SLC25A20 or SLC22A4 or SLC22A9 | -
RCR20404 | (9E)-octadecenoylcarnitine [cytosol] + L-carnitine [mitochondrion] <=> (9E)-octadecenoylcarnitine [mitochondrion] + L-carnitine [cytosol] | several | - | SLC22A1 or SLC25A29 or SLC25A20 or SLC22A4 or SLC22A9 | -
RCR20405 | L-carnitine [cytosol] + octadecenoylcarnitine(11) [mitochondrion] <=> L-carnitine [mitochondrion] + octadecenoylcarnitine(11) [cytosol] | several | - | SLC22A1 or SLC25A29 or SLC25A20 or SLC22A4 or SLC22A9 | -
RCR20406 | (6Z,9Z)-octadecadienoylcarnitine [cytosol] + L-carnitine [mitochondrion] <=> (6Z,9Z)-octadecadienoylcarnitine [mitochondrion] + L-carnitine [cytosol] | several | - | SLC22A1 or SLC25A29 or SLC25A20 or SLC22A4 or SLC22A9 | -
RCR20407 | L-carnitine [cytosol] + nonadecanoylcarnitine [mitochondrion] <=> L-carnitine [mitochondrion] + nonadecanoylcarnitine [cytosol] | several | - | SLC22A1 or SLC25A29 or SLC25A20 or SLC22A4 or SLC22A9 | -
RCR20408 | eicosanoylcarnitine [mitochondrion] + L-carnitine [cytosol] <=> eicosanoylcarnitine [cytosol] + L-carnitine [mitochondrion] | several | - | SLC22A1 or SLC25A29 or SLC25A20 or SLC22A4 or SLC22A9 | -
RCR20464 | eicosanoylcarnitine [endoplasmic reticulum] + L-carnitine [cytosol] <=> eicosanoylcarnitine [cytosol] + L-carnitine [endoplasmic reticulum] | several | - | SLC22A5 | -
RCR20460 | (9E)-octadecenoylcarnitine [cytosol] + L-carnitine [endoplasmic reticulum] => (9E)-octadecenoylcarnitine [endoplasmic reticulum] + L-carnitine [cytosol] | several | - | SLC22A5 | -
RCR20409 | eicosenoylcarnitine(7) [mitochondrion] + L-carnitine [cytosol] <=> eicosenoylcarnitine(7) [cytosol] + L-carnitine [mitochondrion] | several | - | SLC22A1 or SLC25A29 or SLC25A20 or SLC22A4 or SLC22A9 | -
RCR20467 | eicosenoylcarnitine(7) [endoplasmic reticulum] + L-carnitine [cytosol] <=> eicosenoylcarnitine(7) [cytosol] + L-carnitine [endoplasmic reticulum] | several | - | SLC22A5 | -
RCR20461 | L-carnitine [cytosol] + octadecenoylcarnitine(11) [endoplasmic reticulum] <=> L-carnitine [endoplasmic reticulum] + octadecenoylcarnitine(11) [cytosol] | several | - | SLC22A5 | -
RCR20462 | (6Z,9Z)-octadecadienoylcarnitine [cytosol] + L-carnitine [endoplasmic reticulum] => (6Z,9Z)-octadecadienoylcarnitine [endoplasmic reticulum] + L-carnitine [cytosol] | several | - | SLC22A5 | -
RCR20410 | eicosenoylcarnitine(9) [mitochondrion] + L-carnitine [cytosol] <=> eicosenoylcarnitine(9) [cytosol] + L-carnitine [mitochondrion] | several | - | SLC22A1 or SLC25A29 or SLC25A20 or SLC22A4 or SLC22A9 | -
RCR20465 | eicosenoylcarnitine(9) [endoplasmic reticulum] + L-carnitine [cytosol] <=> eicosenoylcarnitine(9) [cytosol] + L-carnitine [endoplasmic reticulum] | several | - | SLC22A5 | -
RCR20463 | L-carnitine [cytosol] + nonadecanoylcarnitine [endoplasmic reticulum] <=> L-carnitine [endoplasmic reticulum] + nonadecanoylcarnitine [cytosol] | several | - | SLC22A5 | -
RCR20466 | eicosenoylcarnitine(11) [endoplasmic reticulum] + L-carnitine [cytosol] <=> eicosenoylcarnitine(11) [cytosol] + L-carnitine [endoplasmic reticulum] | several | - | SLC22A5 | -
RCR20411 | eicosenoylcarnitine(11) [mitochondrion] + L-carnitine [cytosol] <=> eicosenoylcarnitine(11) [cytosol] + L-carnitine [mitochondrion] | several | - | SLC22A1 or SLC25A29 or SLC25A20 or SLC22A4 or SLC22A9 | -
RCR20412 | (8Z,11Z)-eicosadienoylcarnitine [cytosol] + L-carnitine [mitochondrion] <=> (8Z,11Z)-eicosadienoylcarnitine [mitochondrion] + L-carnitine [cytosol] | several | - | SLC22A1 or SLC25A29 or SLC25A20 or SLC22A4 or SLC22A9 | -
RCR20413 | (5Z,8Z,11Z)-eicosatrienoylcarnitine [cytosol] + L-carnitine [mitochondrion] <=> (5Z,8Z,11Z)-eicosatrienoylcarnitine [mitochondrion] + L-carnitine [cytosol] | several | - | SLC22A1 or SLC25A29 or SLC25A20 or SLC22A4 or SLC22A9 | -
RCR20414 | heneicosanoylcarnitine [mitochondrion] + L-carnitine [cytosol] <=> heneicosanoylcarnitine [cytosol] + L-carnitine [mitochondrion] | several | - | SLC22A1 or SLC25A29 or SLC25A20 or SLC22A4 or SLC22A9 | -
RCR20470 | heneicosanoylcarnitine [endoplasmic reticulum] + L-carnitine [cytosol] <=> heneicosanoylcarnitine [cytosol] + L-carnitine [endoplasmic reticulum] | several | - | SLC22A5 | -
RCR20468 | (8Z,11Z)-eicosadienoylcarnitine [cytosol] + L-carnitine [endoplasmic reticulum] <=> (8Z,11Z)-eicosadienoylcarnitine [endoplasmic reticulum] + L-carnitine [cytosol] | several | - | SLC22A5 | -
RCR20415 | docosanoylcarnitine [mitochondrion] + L-carnitine [cytosol] <=> docosanoylcarnitine [cytosol] + L-carnitine [mitochondrion] | several | - | SLC22A1 or SLC25A29 or SLC25A20 or SLC22A4 or SLC22A9 | -
RCR20471 | docosanoylcarnitine [endoplasmic reticulum] + L-carnitine [cytosol] <=> docosanoylcarnitine [cytosol] + L-carnitine [endoplasmic reticulum] | several | - | SLC22A5 | -
RCR20469 | (5Z,8Z,11Z)-eicosatrienoylcarnitine [cytosol] + L-carnitine [endoplasmic reticulum] <=> (5Z,8Z,11Z)-eicosatrienoylcarnitine [endoplasmic reticulum] + L-carnitine [cytosol] | several | - | SLC22A5 | -
RCR20416 | docosenoylcarnitine [mitochondrion] + L-carnitine [cytosol] <=> docosenoylcarnitine [cytosol] + L-carnitine [mitochondrion] | several | - | SLC22A1 or SLC25A29 or SLC25A20 or SLC22A4 or SLC22A9 | -
RCR20472 | docosenoylcarnitine [endoplasmic reticulum] + L-carnitine [cytosol] <=> docosenoylcarnitine [cytosol] + L-carnitine [endoplasmic reticulum] | several | - | SLC22A5 | -
RCR20473 | docosenoylcarnitine(11) [endoplasmic reticulum] + L-carnitine [cytosol] <=> docosenoylcarnitine(11) [cytosol] + L-carnitine [endoplasmic reticulum] | several | - | SLC22A5 | -
RCR20417 | docosenoylcarnitine(11) [mitochondrion] + L-carnitine [cytosol] <=> docosenoylcarnitine(11) [cytosol] + L-carnitine [mitochondrion] | several | - | SLC22A1 or SLC25A29 or SLC25A20 or SLC22A4 or SLC22A9 | -
RCR20418 | L-carnitine [cytosol] + octadecatrienoylcarnitine [mitochondrion] <=> L-carnitine [mitochondrion] + octadecatrienoylcarnitine [cytosol] | several | - | SLC22A1 or SLC25A29 or SLC25A20 or SLC22A4 or SLC22A9 | -
RCR20419 | (6Z,9Z,12Z,15Z)-octadecatetraenoylcarnitine [cytosol] + L-carnitine [mitochondrion] <=> (6Z,9Z,12Z,15Z)-octadecatetraenoylcarnitine [mitochondrion] + L-carnitine [cytosol] | several | - | SLC22A1 or SLC25A29 or SLC25A20 or SLC22A4 or SLC22A9 | -
RCR20420 | (8Z,11Z,14Z,17Z)-eicosatetraenoylcarnitine [cytosol] + L-carnitine [mitochondrion] <=> (8Z,11Z,14Z,17Z)-eicosatetraenoylcarnitine [mitochondrion] + L-carnitine [cytosol] | several | - | SLC22A1 or SLC25A29 or SLC25A20 or SLC22A4 or SLC22A9 | -
RCR20421 | (5Z,8Z,11Z,14Z,17Z)-eicosapentaenoylcarnitine [cytosol] + L-carnitine [mitochondrion] <=> (5Z,8Z,11Z,14Z,17Z)-eicosapentaenoylcarnitine [mitochondrion] + L-carnitine [cytosol] | several | - | SLC22A1 or SLC25A29 or SLC25A20 or SLC22A4 or SLC22A9 | -
RCR20422 | (7Z,10Z,13Z,16Z,19Z)-docosapentaenoylcarnitine [cytosol] + L-carnitine [mitochondrion] <=> (7Z,10Z,13Z,16Z,19Z)-docosapentaenoylcarnitine [mitochondrion] + L-carnitine [cytosol] | several | - | SLC22A1 or SLC25A29 or SLC25A20 or SLC22A4 or SLC22A9 | -
RCR20423 | docosahexaenoylcarnitine [mitochondrion] + L-carnitine [cytosol] <=> docosahexaenoylcarnitine [cytosol] + L-carnitine [mitochondrion] | several | - | SLC22A1 or SLC25A29 or SLC25A20 or SLC22A4 or SLC22A9 | -
RCR20479 | docosahexaenoylcarnitine [endoplasmic reticulum] + L-carnitine [cytosol] <=> docosahexaenoylcarnitine [cytosol] + L-carnitine [endoplasmic reticulum] | several | - | SLC22A5 | -
RCR20474 | L-carnitine [cytosol] + octadecatrienoylcarnitine [endoplasmic reticulum] <=> L-carnitine [endoplasmic reticulum] + octadecatrienoylcarnitine [cytosol] | several | - | SLC22A5 | -
RCR20475 | (6Z,9Z,12Z,15Z)-octadecatetraenoylcarnitine [cytosol] + L-carnitine [endoplasmic reticulum] <=> (6Z,9Z,12Z,15Z)-octadecatetraenoylcarnitine [endoplasmic reticulum] + L-carnitine [cytosol] | several | - | SLC22A5 | -
RCR20424 | (11Z,14Z,17Z)-eicosatrienoylcarnitine [cytosol] + L-carnitine [mitochondrion] <=> (11Z,14Z,17Z)-eicosatrienoylcarnitine [mitochondrion] + L-carnitine [cytosol] | several | - | SLC22A1 or SLC25A29 or SLC25A20 or SLC22A4 or SLC22A9 | -
RCR20425 | 13,16,19-docosatrienoylcarnitine [cytosol] + L-carnitine [mitochondrion] <=> 13,16,19-docosatrienoylcarnitine [mitochondrion] + L-carnitine [cytosol] | several | - | SLC22A1 or SLC25A29 or SLC25A20 or SLC22A4 or SLC22A9 | -
RCR20426 | 10,13,16,19-docosatetraenoylcarnitine [cytosol] + L-carnitine [mitochondrion] <=> 10,13,16,19-docosatetraenoylcarnitine [mitochondrion] + L-carnitine [cytosol] | several | - | SLC22A1 or SLC25A29 or SLC25A20 or SLC22A4 or SLC22A9 | -
RCR20427 | L-carnitine [cytosol] + linoleic-carnitine [mitochondrion] <=> L-carnitine [mitochondrion] + linoleic-carnitine [cytosol] | several | - | SLC22A1 or SLC25A29 or SLC25A20 or SLC22A4 or SLC22A9 | -
RCR20428 | gamma-linolenoylcarnitine [mitochondrion] + L-carnitine [cytosol] <=> gamma-linolenoylcarnitine [cytosol] + L-carnitine [mitochondrion] | several | - | SLC22A1 or SLC25A29 or SLC25A20 or SLC22A4 or SLC22A9 | -
RCR20485 | gamma-linolenoylcarnitine [endoplasmic reticulum] + L-carnitine [cytosol] <=> gamma-linolenoylcarnitine [cytosol] + L-carnitine [endoplasmic reticulum] | several | - | SLC22A5 | -
RCR20476 | (8Z,11Z,14Z,17Z)-eicosatetraenoylcarnitine [cytosol] + L-carnitine [endoplasmic reticulum] <=> (8Z,11Z,14Z,17Z)-eicosatetraenoylcarnitine [endoplasmic reticulum] + L-carnitine [cytosol] | several | - | SLC22A5 | -
RCR20429 | eicosatrienoylcarnitine [mitochondrion] + L-carnitine [cytosol] <=> eicosatrienoylcarnitine [cytosol] + L-carnitine [mitochondrion] | several | - | SLC22A1 or SLC25A29 or SLC25A20 or SLC22A4 or SLC22A9 | -
RCR20486 | eicosatrienoylcarnitine [endoplasmic reticulum] + L-carnitine [cytosol] <=> eicosatrienoylcarnitine [cytosol] + L-carnitine [endoplasmic reticulum] | several | - | SLC22A5 | -
RCR20477 | (5Z,8Z,11Z,14Z,17Z)-eicosapentaenoylcarnitine [cytosol] + L-carnitine [endoplasmic reticulum] <=> (5Z,8Z,11Z,14Z,17Z)-eicosapentaenoylcarnitine [endoplasmic reticulum] + L-carnitine [cytosol] | several | - | SLC22A5 | -
RCR20430 | arachidonyl-carnitine [mitochondrion] + L-carnitine [cytosol] <=> arachidonyl-carnitine [cytosol] + L-carnitine [mitochondrion] | several | - | SLC22A1 or SLC25A29 or SLC25A20 or SLC22A4 or SLC22A9 | -
RCR20487 | arachidonyl-carnitine [endoplasmic reticulum] + L-carnitine [cytosol] <=> arachidonyl-carnitine [cytosol] + L-carnitine [endoplasmic reticulum] | several | - | SLC22A5 | 14598172, 1735445, 18406340, 1988962, 2351134, 2355017, 6361812, 7892212, 8132483
RCR20478 | (7Z,10Z,13Z,16Z,19Z)-docosapentaenoylcarnitine [cytosol] + L-carnitine [endoplasmic reticulum] <=> (7Z,10Z,13Z,16Z,19Z)-docosapentaenoylcarnitine [endoplasmic reticulum] + L-carnitine [cytosol] | several | - | SLC22A5 | -
RCR20431 | L-carnitine [cytosol] + ocosatetraenoylcarnitine [mitochondrion] <=> L-carnitine [mitochondrion] + ocosatetraenoylcarnitine [cytosol] | several | - | SLC22A1 or SLC25A29 or SLC25A20 or SLC22A4 or SLC22A9 | -
RCR20432 | (4Z,7Z,10Z,13Z,16Z)-docosapentaenoylcarnitine [cytosol] + L-carnitine [mitochondrion] <=> (4Z,7Z,10Z,13Z,16Z)-docosapentaenoylcarnitine [mitochondrion] + L-carnitine [cytosol] | several | - | SLC22A1 or SLC25A29 or SLC25A20 or SLC22A4 or SLC22A9 | -
RCR20433 | eicosadienoylcarnitine [mitochondrion] + L-carnitine [cytosol] <=> eicosadienoylcarnitine [cytosol] + L-carnitine [mitochondrion] | several | - | SLC22A1 or SLC25A29 or SLC25A20 or SLC22A4 or SLC22A9 | -
RCR20490 | eicosadienoylcarnitine [endoplasmic reticulum] + L-carnitine [cytosol] <=> eicosadienoylcarnitine [cytosol] + L-carnitine [endoplasmic reticulum] | several | - | SLC22A5 | -